Pathway: Biosynthesis of cofactors - Mesorhizobium onobrychidis (part 1 of 2)
KEGG pathway moh01240
Organism: Mesorhizobium onobrychidis (Prokaryotes > Bacteria > Alphaproteobacteria > Mesorhizobium)
Derived from the reference map by orthology, which does not show that the pathway is active here.
Class: Pathway map

## Cobalamin biosynthesis, aerobic, uroporphyrinogen III => precorrin 2 => cobyrinate a,c-diamide (module M00925, complete in this genome)
1) Uroporphyrinogen III => Precorrin 2. 2 S-Adenosyl-L-methionine + Uroporphyrinogen III <=> 2 S-Adenosyl-L-homocysteine + Precorrin 2 (R03194, EC 2.1.1.107). Catalysed by uroporphyrin-III C-methyltransferase / precorrin-2 dehydrogenase / sirohydrochlorin ferrochelatase: cobA (IHQ72_09365); uroporphyrin-III C-methyltransferase: cobA (IHQ72_17450).
2) Precorrin 2 => Precorrin 3A. S-Adenosyl-L-methionine + Precorrin 2 <=> S-Adenosyl-L-homocysteine + Precorrin 3A + H+ (R03948, EC 2.1.1.130). Catalysed by precorrin-2/cobalt-factor-2 C20-methyltransferase: IHQ72_17480.
3) Precorrin 3A => Precorrin 3B. Precorrin 3A + Oxygen + NADH + H+ <=> Precorrin 3B + NAD+ + H2O (R05217, EC 1.14.13.83). Catalysed by precorrin-3B synthase: cobG (IHQ72_17490).
4) Precorrin 3B => Precorrin 4. S-Adenosyl-L-methionine + Precorrin 3B <=> S-Adenosyl-L-homocysteine + Precorrin 4 (R05180, EC 2.1.1.131). Catalysed by precorrin-3B C17-methyltransferase / cobalt-factor III methyltransferase: IHQ72_17475.
5) Precorrin 4 => Precorrin 5. S-Adenosyl-L-methionine + Precorrin 4 <=> S-Adenosyl-L-homocysteine + Precorrin 5 (R05181, EC 2.1.1.133). Catalysed by precorrin-4/cobalt-precorrin-4 C11-methyltransferase: cobM (IHQ72_17455).
6) Precorrin 5 => Precorrin 6X. Precorrin 6X + Acetate + S-Adenosyl-L-homocysteine <=> Precorrin 5 + S-Adenosyl-L-methionine + H2O (R05219, EC 2.1.1.152). Catalysed by precorrin-6A synthase: IHQ72_17170.
7) Precorrin 6X => Precorrin 6Y. Precorrin 6Y + NADP+ <=> Precorrin 6X + NADPH + H+ (R05150, EC 1.3.1.54). Catalysed by precorrin-6A/cobalt-precorrin-6A reductase: IHQ72_17470.
8) Precorrin 6Y => Precorrin 8X. 2 S-Adenosyl-L-methionine + Precorrin 6Y <=> 2 S-Adenosyl-L-homocysteine + Precorrin 8X + CO2 (R05149, EC 2.1.1.132). Catalysed by precorrin-6B C5,15-methyltransferase / cobalt-precorrin-6B C5,C15-methyltransferase: cbiE (IHQ72_17465).
9) Precorrin 8X <=> Hydrogenobyrinate (R05177, EC 5.4.99.61). Catalysed by precorrin-8X/cobalt-precorrin-8 methylmutase: IHQ72_17485.
10) Hydrogenobyrinate => Hydrogenobyrinate a,c diamide. Hydrogenobyrinate + 2 L-Glutamine + 2 ATP + 2 H2O <=> Hydrogenobyrinate a,c diamide + 2 Orthophosphate + 2 L-Glutamate + 2 ADP (R05224, EC 6.3.5.9). Catalysed by cobyrinic acid a,c-diamide synthase: IHQ72_17445.
11) Hydrogenobyrinate a,c diamide => Cob(II)yrinate a,c diamide. Hydrogenobyrinate a,c diamide + Cobalt ion + ATP + H2O <=> Cob(II)yrinate a,c diamide + Orthophosphate + ADP + H+ (R05227, EC 6.6.1.2). Catalysed by cobaltochelatase CobN: cobN (IHQ72_17495); cobaltochelatase CobS: cobS (IHQ72_07245); cobaltochelatase CobT: cobT (IHQ72_07250).

## Tetrahydrofolate biosynthesis, GTP => THF (module M00126, complete in this genome)
1) GTP => Formamidopyrimidine nucleoside triphosphate. GTP + H2O <=> Formamidopyrimidine nucleoside triphosphate (R00428, EC 3.5.4.16). Catalysed by GTP cyclohydrolase IA: folE (IHQ72_19625).
2) Formamidopyrimidine nucleoside triphosphate => 2,5-Diaminopyrimidine nucleoside triphosphate. Formamidopyrimidine nucleoside triphosphate + H2O <=> 2,5-Diaminopyrimidine nucleoside triphosphate + Formate (R05046, EC 3.5.4.16). Catalysed by GTP cyclohydrolase IA: folE.
3) 2,5-Diaminopyrimidine nucleoside triphosphate <=> 2,5-Diamino-6-(5'-triphosphoryl-3',4'-trihydroxy-2'-oxopentyl)-amino-4-oxopyrimidine (R05048, EC 3.5.4.16). Catalysed by GTP cyclohydrolase IA: folE.
4) 2,5-Diamino-6-(5'-triphosphoryl-3',4'-trihydroxy-2'-oxopentyl)-amino-4-oxopyrimidine => 7,8-Dihydroneopterin 3'-triphosphate. 7,8-Dihydroneopterin 3'-triphosphate + H2O <=> 2,5-Diamino-6-(5'-triphosphoryl-3',4'-trihydroxy-2'-oxopentyl)-amino-4-oxopyrimidine (R04639, EC 3.5.4.16). Catalysed by GTP cyclohydrolase IA: folE.
5) 7,8-Dihydroneopterin 3'-triphosphate => Dihydroneopterin phosphate. Reaction R04638. No gene is listed for this step.
6) Dihydroneopterin phosphate => 7,8-Dihydroneopterin. Reaction R04621. No gene is listed for this step.
* Alternative to steps 5-6: 7,8-Dihydroneopterin 3'-triphosphate => 7,8-Dihydroneopterin. 7,8-Dihydroneopterin 3'-triphosphate + 3 H2O <=> 7,8-Dihydroneopterin + 3 Orthophosphate (R04620, EC 3.1.3.1). Catalysed by alkaline phosphatase D: IHQ72_05265.
7) 7,8-Dihydroneopterin => 6-(Hydroxymethyl)-7,8-dihydropterin. 7,8-Dihydroneopterin <=> Glycolaldehyde + 6-(Hydroxymethyl)-7,8-dihydropterin (R03504, EC 4.1.2.25). Catalysed by 7,8-dihydroneopterin aldolase/epimerase/oxygenase: folB (IHQ72_20145).
8) 6-(Hydroxymethyl)-7,8-dihydropterin => 6-Hydroxymethyl-7,8-dihydropterin diphosphate. ATP + 6-(Hydroxymethyl)-7,8-dihydropterin <=> AMP + 6-Hydroxymethyl-7,8-dihydropterin diphosphate (R03503, EC 2.7.6.3). Catalysed by 2-amino-4-hydroxy-6-hydroxymethyldihydropteridine diphosphokinase: folK (IHQ72_20150).
9) From the product of step 7: 6-(Hydroxymethyl)-7,8-dihydropterin => Dihydropteroate. 6-(Hydroxymethyl)-7,8-dihydropterin + 4-Aminobenzoate <=> Dihydropteroate + H2O (R03066, EC 2.5.1.15). Catalysed by dihydropteroate synthase: folP (IHQ72_13620), folP (IHQ72_20140).
10) From the product of step 8: 6-Hydroxymethyl-7,8-dihydropterin diphosphate => Dihydropteroate. 6-Hydroxymethyl-7,8-dihydropterin diphosphate + 4-Aminobenzoate <=> Diphosphate + Dihydropteroate (R03067, EC 2.5.1.15). Catalysed by dihydropteroate synthase: folP.
11) Dihydropteroate => Dihydrofolate. ATP + Dihydropteroate + L-Glutamate <=> ADP + Orthophosphate + Dihydrofolate (R02237, EC 6.3.2.12, 6.3.2.17). Catalysed by dihydrofolate synthase / folylpolyglutamate synthase: IHQ72_01730.
12) Dihydrofolate <=> Tetrahydrofolate. Tetrahydrofolate + NAD+ <=> Dihydrofolate + NADH + H+ (R00936, EC 1.5.1.3). Catalysed by dihydrofolate reductase: IHQ72_17180. Alternatively: Tetrahydrofolate + NADP+ <=> Dihydrofolate + NADPH + H+ (R00939, EC 1.5.1.3). Catalysed by dihydrofolate reductase: IHQ72_17180.

## Pyrimidine ribonucleotide biosynthesis, UMP => UDP/UTP,CDP/CTP (module M00052, complete in this genome)
1) UMP <=> UDP. ATP + UMP <=> ADP + UDP (R00158, EC 2.7.4.22). Catalysed by uridylate kinase: IHQ72_20665.
2) UDP <=> UTP. ATP + UDP <=> ADP + UTP (R00156, EC 2.7.4.6). Catalysed by nucleoside-diphosphate kinase: ndk (IHQ72_25610).
3) UTP => CTP. ATP + UTP + Ammonia <=> ADP + Orthophosphate + CTP (R00571, EC 6.3.4.2). Catalysed by CTP synthase: IHQ72_20780. Alternatively: ATP + UTP + L-Glutamine + H2O <=> ADP + Orthophosphate + CTP + L-Glutamate (R00573, EC 6.3.4.2). Catalysed by CTP synthase: IHQ72_20780.
4) CTP <=> CDP. ATP + CDP <=> ADP + CTP (R00570, EC 2.7.4.6). Catalysed by nucleoside-diphosphate kinase: ndk.

## NAD biosynthesis, aspartate => quinolinate => NAD (module M00115, complete in this genome)
1) L-Aspartate => Iminoaspartate. L-Aspartate + Oxygen <=> Iminoaspartate + Hydrogen peroxide (R00481, EC 1.4.3.16). Catalysed by L-aspartate oxidase: IHQ72_31680, IHQ72_32470.
2) Iminoaspartate => Quinolinate. Quinolinate + 2 H2O + Orthophosphate <=> Iminoaspartate + Glycerone phosphate (R04292, EC 2.5.1.72). Catalysed by quinolinate synthase: nadA (IHQ72_31675), nadA (IHQ72_32465).
3) Quinolinate => Nicotinate D-ribonucleotide. Nicotinate D-ribonucleotide + Diphosphate + CO2 <=> Quinolinate + 5-Phospho-alpha-D-ribose 1-diphosphate (R03348, EC 2.4.2.19). Catalysed by nicotinate-nucleotide pyrophosphorylase (carboxylating): IHQ72_31685, IHQ72_32475.
4) Nicotinate D-ribonucleotide => Deamino-NAD+. ATP + Nicotinate D-ribonucleotide <=> Diphosphate + Deamino-NAD+ (R03005, EC 2.7.7.18). Catalysed by nicotinate-nucleotide adenylyltransferase: IHQ72_05615.
5) Deamino-NAD+ => NAD+. ATP + Deamino-NAD+ + Ammonia <=> AMP + Diphosphate + NAD+ (R00189, EC 6.3.1.5). Catalysed by NAD+ synthase: IHQ72_20005, nadE (IHQ72_23685).

## Coenzyme A biosynthesis, pantothenate => CoA (module M00120, complete in this genome)
1) Pantothenate => D-4'-Phosphopantothenate. ATP + Pantothenate <=> ADP + D-4'-Phosphopantothenate (R03018, EC 2.7.1.33). Catalysed by type I pantothenate kinase: IHQ72_01830.
2) D-4'-Phosphopantothenate => (R)-4'-Phosphopantothenoyl-L-cysteine. CTP + D-4'-Phosphopantothenate + L-Cysteine <=> CMP + Diphosphate + (R)-4'-Phosphopantothenoyl-L-cysteine (R04231, EC 6.3.2.5). Catalysed by phosphopantothenoylcysteine decarboxylase / phosphopantothenate---cysteine ligase: coaBC (IHQ72_09830).
3) (R)-4'-Phosphopantothenoyl-L-cysteine => Pantetheine 4'-phosphate. (R)-4'-Phosphopantothenoyl-L-cysteine <=> Pantetheine 4'-phosphate + CO2 (R03269, EC 4.1.1.36). Catalysed by phosphopantothenoylcysteine decarboxylase / phosphopantothenate---cysteine ligase: coaBC.
4) Pantetheine 4'-phosphate => Dephospho-CoA. ATP + Pantetheine 4'-phosphate <=> Diphosphate + Dephospho-CoA (R03035, EC 2.7.7.3). Catalysed by pantetheine-phosphate adenylyltransferase: coaD (IHQ72_20350).
5) Dephospho-CoA => CoA. ATP + Dephospho-CoA <=> ADP + CoA (R00130, EC 2.7.1.24). Catalysed by dephospho-CoA kinase: IHQ72_03915.

## Biotin biosynthesis, pimeloyl-ACP/CoA => biotin (module M00123, complete in this genome)
1) Pimeloyl-[acyl-carrier protein] => 8-Amino-7-oxononanoate. Pimeloyl-[acyl-carrier protein] + L-Alanine <=> 8-Amino-7-oxononanoate + Acyl-carrier protein + CO2 (R10124, EC 2.3.1.47). Catalysed by 8-amino-7-oxononanoate synthase: IHQ72_31695, IHQ72_32485.
2) New starting compound: Pimeloyl-CoA => 8-Amino-7-oxononanoate. Pimeloyl-CoA + L-Alanine <=> 8-Amino-7-oxononanoate + CoA + CO2 (R03210, EC 2.3.1.47). Catalysed by 8-amino-7-oxononanoate synthase: IHQ72_31695, IHQ72_32485.
3) 8-Amino-7-oxononanoate => 7,8-Diaminononanoate. S-Adenosyl-L-methionine + 8-Amino-7-oxononanoate <=> S-Adenosyl-4-methylthio-2-oxobutanoate + 7,8-Diaminononanoate (R03231, EC 2.6.1.62). Catalysed by adenosylmethionine---8-amino-7-oxononanoate aminotransferase: IHQ72_31705, IHQ72_32495.
4) 7,8-Diaminononanoate => Dethiobiotin. ATP + 7,8-Diaminononanoate + CO2 <=> ADP + Orthophosphate + Dethiobiotin (R03182, EC 6.3.3.3). Catalysed by dethiobiotin synthetase: bioD (IHQ72_32490).
5) Dethiobiotin => Biotin. Dethiobiotin + Sulfur donor + 2 S-Adenosyl-L-methionine + 2 e- + 2 H+ <=> Biotin + 2 L-Methionine + 2 5'-Deoxyadenosine (R01078, EC 2.8.1.6). Catalysed by biotin synthase: bioB (IHQ72_31690), bioB (IHQ72_32480).

## Molybdenum cofactor biosynthesis, GTP => molybdenum cofactor (module M00880, complete in this genome)
1) GTP => (8S)-3',8-Cyclo-7,8-dihydroguanosine 5'-triphosphate. GTP + S-Adenosyl-L-methionine + Reduced acceptor <=> (8S)-3',8-Cyclo-7,8-dihydroguanosine 5'-triphosphate + 5'-Deoxyadenosine + L-Methionine + Acceptor (R09394, EC 4.1.99.22). Catalysed by GTP 3',8-cyclase: moaA (IHQ72_21395).
2) (8S)-3',8-Cyclo-7,8-dihydroguanosine 5'-triphosphate => Precursor Z. (8S)-3',8-Cyclo-7,8-dihydroguanosine 5'-triphosphate + H2O <=> Precursor Z + Diphosphate (R11372, EC 4.6.1.17). Catalysed by cyclic pyranopterin monophosphate synthase: moaC (IHQ72_20745).
3) Precursor Z => Molybdopterin. Precursor Z + 2 Thiocarboxy-[sulfur-carrier protein] <=> Molybdopterin + 2 Sulfur-carrier protein (R09395, EC 2.8.1.12). Catalysed by molybdopterin synthase catalytic subunit: IHQ72_25640.
4) Molybdopterin => Adenylated molybdopterin. ATP + Molybdopterin <=> Diphosphate + Adenylated molybdopterin (R09726, EC 2.7.7.75). Catalysed by molybdopterin adenylyltransferase: moaB (IHQ72_29915).
5) Adenylated molybdopterin => Molybdoenzyme molybdenum cofactor. Adenylated molybdopterin + Molybdate <=> Molybdoenzyme molybdenum cofactor + AMP + H2O (R09735, EC 2.10.1.1). Catalysed by molybdopterin molybdotransferase: IHQ72_20740.

## Adenine ribonucleotide biosynthesis, IMP => ADP,ATP (module M00049, complete in this genome)
1) IMP => N6-(1,2-Dicarboxyethyl)-AMP. GTP + IMP + L-Aspartate <=> GDP + Orthophosphate + N6-(1,2-Dicarboxyethyl)-AMP (R01135, EC 6.3.4.4). Catalysed by adenylosuccinate synthase: IHQ72_06115.
2) N6-(1,2-Dicarboxyethyl)-AMP => AMP. N6-(1,2-Dicarboxyethyl)-AMP <=> Fumarate + AMP (R01083, EC 4.3.2.2). Catalysed by adenylosuccinate lyase: IHQ72_23380.
3) AMP => ADP. ATP + AMP <=> 2 ADP (R00127, EC 2.7.4.3). Catalysed by adenylate kinase: IHQ72_22390.
4) ADP => ATP. ATP + NDP <=> ADP + Nucleoside triphosphate (R00331, EC 2.7.4.6). Catalysed by nucleoside-diphosphate kinase: ndk.

## C1-unit interconversion, prokaryotes (module M00140, complete in this genome)
1) Tetrahydrofolate => 5,10-Methylenetetrahydrofolate. 5,10-Methylenetetrahydrofolate + Glycine + H2O <=> Tetrahydrofolate + L-Serine (R00945, EC 2.1.2.1). Catalysed by glycine hydroxymethyltransferase: IHQ72_24350.
2) 5,10-Methylenetetrahydrofolate <=> 5,10-Methenyltetrahydrofolate. 5,10-Methylenetetrahydrofolate + NADP+ <=> 5,10-Methenyltetrahydrofolate + NADPH (R01220, EC 1.5.1.5). Catalysed by methylenetetrahydrofolate dehydrogenase (NADP+) / methenyltetrahydrofolate cyclohydrolase: folD (IHQ72_08490), IHQ72_08790.
3) 5,10-Methenyltetrahydrofolate <=> 10-Formyltetrahydrofolate. 5,10-Methenyltetrahydrofolate + H2O <=> 10-Formyltetrahydrofolate + H+ (R01655, EC 3.5.4.9). Catalysed by methylenetetrahydrofolate dehydrogenase (NADP+) / methenyltetrahydrofolate cyclohydrolase: folD, IHQ72_08790.
4) 10-Formyltetrahydrofolate => Tetrahydrofolate. Tetrahydrofolate + Formate + ATP <=> ADP + Orthophosphate + 10-Formyltetrahydrofolate (R00943, EC 6.3.4.3). Catalysed by formate--tetrahydrofolate ligase: IHQ72_11640.

## Lipoic acid biosynthesis, plants and bacteria, octanoyl-ACP => dihydrolipoyl-E2/H (module M00881, complete in this genome)
1) Octanoyl-[acp] => [Lipoyl-carrier protein E2]-N6-octanoyl-L-lysine. Octanoyl-[acp] + Lipoyl-carrier protein E2 <=> [Lipoyl-carrier protein E2]-N6-octanoyl-L-lysine + Acyl-carrier protein (R12427, EC 2.3.1.181). Catalysed by lipoyl(octanoyl) transferase: lipB (IHQ72_17635).
2) [Lipoyl-carrier protein E2]-N6-octanoyl-L-lysine => Enzyme N6-(dihydrolipoyl)lysine. [Lipoyl-carrier protein E2]-N6-octanoyl-L-lysine + [Fe-S] cluster scaffold protein carrying a [4Fe-4S]2+ cluster + 2 S-Adenosyl-L-methionine + 2 Reduced [2Fe-2S] ferredoxin + 8 H+ <=> Enzyme N6-(dihydrolipoyl)lysine + [Fe-S] cluster scaffold protein + 2 Hydrogen sulfide + 4 Fe2+ + 2 L-Methionine + 2 5'-Deoxyadenosine + 2 Oxidized [2Fe-2S] ferredoxin (R12423, EC 2.8.1.8). Catalysed by lipoyl synthase: lipA (IHQ72_22130).
3) From the substrate of step 1: Octanoyl-[acp] => [Glycine cleavage system H]-N6-octanoyl-L-lysine. Octanoyl-[acp] + Glycine cleavage system H <=> [Glycine cleavage system H]-N6-octanoyl-L-lysine + Acyl-carrier protein (R12428, EC 2.3.1.181). Catalysed by lipoyl(octanoyl) transferase: lipB.
4) [Glycine cleavage system H]-N6-octanoyl-L-lysine => Dihydrolipoylprotein. [Glycine cleavage system H]-N6-octanoyl-L-lysine + [Fe-S] cluster scaffold protein carrying a [4Fe-4S]2+ cluster + 2 S-Adenosyl-L-methionine + 2 Reduced [2Fe-2S] ferredoxin + 8 H+ <=> Dihydrolipoylprotein + [Fe-S] cluster scaffold protein + 2 Hydrogen sulfide + 4 Fe2+ + 2 L-Methionine + 2 5'-Deoxyadenosine + 2 Oxidized [2Fe-2S] ferredoxin (R12424, EC 2.8.1.8). Catalysed by lipoyl synthase: lipA.

## Glutathione biosynthesis, glutamate => glutathione (module M00118, complete in this genome)
1) L-Glutamate => gamma-L-Glutamyl-L-cysteine. ATP + L-Glutamate + L-Cysteine <=> ADP + Orthophosphate + gamma-L-Glutamyl-L-cysteine (R00894, EC 6.3.2.2). Catalysed by glutamate---cysteine ligase: IHQ72_08725.
2) gamma-L-Glutamyl-L-cysteine => Glutathione. ATP + gamma-L-Glutamyl-L-cysteine + Glycine <=> ADP + Orthophosphate + Glutathione (R00497, EC 6.3.2.3). Catalysed by glutathione synthase: gshB (IHQ72_03180), IHQ72_18420.

## Heme biosynthesis, plants and bacteria, glutamate => heme (module M00121, partly present)
1) L-Glutamate => L-Glutamyl-tRNA(Glu). tRNA(Glu) + L-Glutamate + ATP <=> L-Glutamyl-tRNA(Glu) + Diphosphate + AMP (R05578, EC 6.1.1.17). Catalysed by glutamyl-tRNA synthetase: IHQ72_20020, IHQ72_20725.
2) L-Glutamyl-tRNA(Glu) => (S)-4-Amino-5-oxopentanoate. Reaction R04109. No gene is listed for this step.
3) (S)-4-Amino-5-oxopentanoate => 5-Aminolevulinate. 5-Aminolevulinate <=> (S)-4-Amino-5-oxopentanoate (R02272, EC 5.4.3.8). Catalysed by glutamate-1-semialdehyde 2,1-aminomutase: IHQ72_01295.
4) 5-Aminolevulinate => Porphobilinogen. 2 5-Aminolevulinate <=> Porphobilinogen + 2 H2O (R00036, EC 4.2.1.24). Catalysed by porphobilinogen synthase: hemB (IHQ72_24385).
5) Porphobilinogen => Hydroxymethylbilane. 4 Porphobilinogen + H2O <=> Hydroxymethylbilane + 4 Ammonia (R00084, EC 2.5.1.61). Catalysed by hydroxymethylbilane synthase: hemC (IHQ72_04715).
6) Hydroxymethylbilane => Uroporphyrinogen III. Hydroxymethylbilane <=> Uroporphyrinogen III + H2O (R03165, EC 4.2.1.75). Catalysed by uroporphyrinogen-III synthase: IHQ72_04720.
7) Uroporphyrinogen III => Coproporphyrinogen III. Uroporphyrinogen III <=> Coproporphyrinogen III + 4 CO2 (R03197, EC 4.1.1.37). Catalysed by uroporphyrinogen decarboxylase: IHQ72_03935.
8) Coproporphyrinogen III => Protoporphyrinogen IX. Coproporphyrinogen III + Oxygen <=> Protoporphyrinogen IX + 2 CO2 + 2 H2O (R03220, EC 1.3.3.3). Catalysed by coproporphyrinogen III oxidase: hemF (IHQ72_11750). Alternatively: Coproporphyrinogen III + 2 S-Adenosyl-L-methionine <=> Protoporphyrinogen IX + 2 CO2 + 2 L-Methionine + 2 5'-Deoxyadenosine (R06895, EC 1.3.98.3). Catalysed by oxygen-independent coproporphyrinogen III oxidase: hemN (IHQ72_13205), hemN (IHQ72_31860), hemN (IHQ72_32510).
9) Protoporphyrinogen IX => Protoporphyrin. Protoporphyrinogen IX + 3 Quinone <=> Protoporphyrin + 3 Hydroquinone (R09489, EC 1.3.5.3). Catalysed by menaquinone-dependent protoporphyrinogen oxidase: IHQ72_05100. Alternatively: Protoporphyrinogen IX + 3 Acceptor <=> Protoporphyrin + 3 Reduced acceptor (R12605, EC 1.3.99.-). Catalysed by protoporphyrinogen IX oxidase: hemJ (IHQ72_03940).
10) Protoporphyrin => Heme. Protoporphyrin + Fe2+ <=> Heme + 2 H+ (R00310, EC 4.98.1.1). Catalysed by protoporphyrin/coproporphyrin ferrochelatase: IHQ72_10275.

## Cobalamin biosynthesis, anaerobic, uroporphyrinogen III => sirohydrochlorin => cobyrinate a,c-diamide (module M00924, partly present)
1) Uroporphyrinogen III => Precorrin 2. Reaction R03194 (cobA), as in step 1 of module M00925.
2) Precorrin 2 => Sirohydrochlorin. Precorrin 2 + NAD+ <=> Sirohydrochlorin + NADH + H+ (R03947, EC 1.3.1.76). Catalysed by uroporphyrin-III C-methyltransferase / precorrin-2 dehydrogenase / sirohydrochlorin ferrochelatase: cobA.
3) Sirohydrochlorin => Cobalt-sirohydrochlorin. Reaction R05807. No gene is listed for this step.
4) Cobalt-sirohydrochlorin => Cobalt-factor III. Cobalt-sirohydrochlorin + S-Adenosyl-L-methionine <=> Cobalt-factor III + S-Adenosyl-L-homocysteine (R05808, EC 2.1.1.151). Catalysed by precorrin-2/cobalt-factor-2 C20-methyltransferase: IHQ72_17480.
5) Cobalt-factor III => Cobalt-precorrin 4. S-Adenosyl-L-methionine + Cobalt-factor III + Reduced acceptor <=> S-Adenosyl-L-homocysteine + Cobalt-precorrin 4 + Acceptor (R11580, EC 2.1.1.272). Catalysed by precorrin-3B C17-methyltransferase / cobalt-factor III methyltransferase: IHQ72_17475.
6) Cobalt-precorrin 4 => Cobalt-precorrin 5A. Cobalt-precorrin 4 + S-Adenosyl-L-methionine <=> Cobalt-precorrin 5A + S-Adenosyl-L-homocysteine (R05810, EC 2.1.1.271). Catalysed by precorrin-4/cobalt-precorrin-4 C11-methyltransferase: cobM.
7) Cobalt-precorrin 5A => Cobalt-precorrin 5B. Cobalt-precorrin 5A + H2O <=> Cobalt-precorrin 5B + Acetaldehyde (R07772, EC 3.7.1.12). Catalysed by cobalt-precorrin 5A hydrolase: IHQ72_17460.
8) Cobalt-precorrin 5B => Cobalt-precorrin 6. Reaction R07773. No gene is listed for this step.
9) Cobalt-precorrin 6 => Cobalt-dihydro-precorrin 6. Cobalt-precorrin 6 + NADH + H+ <=> Cobalt-dihydro-precorrin 6 + NAD+ (R05812, EC 1.3.1.106). Catalysed by precorrin-6A/cobalt-precorrin-6A reductase: IHQ72_17470.
10) Cobalt-dihydro-precorrin 6 => Cobalt-precorrin 7. Cobalt-dihydro-precorrin 6 + S-Adenosyl-L-methionine <=> Cobalt-precorrin 7 + S-Adenosyl-L-homocysteine + CO2 (R07774, EC 2.1.1.196). Catalysed by precorrin-6B C5,15-methyltransferase / cobalt-precorrin-6B C5,C15-methyltransferase: cbiE.
11) Cobalt-precorrin 7 => Cobalt-precorrin 8. Cobalt-precorrin 7 + S-Adenosyl-L-methionine <=> Cobalt-precorrin 8 + S-Adenosyl-L-homocysteine (R07775, EC 2.1.1.289). Catalysed by precorrin-6B C5,15-methyltransferase / cobalt-precorrin-6B C5,C15-methyltransferase: cbiE.
12) Cobalt-precorrin 8 <=> Cobyrinate (R05814, EC 5.4.99.60). Catalysed by precorrin-8X/cobalt-precorrin-8 methylmutase: IHQ72_17485.
13) Cobyrinate => Cob(II)yrinate a,c diamide. Cobyrinate + 2 L-Glutamine + 2 ATP + 2 H2O <=> Cob(II)yrinate a,c diamide + 2 L-Glutamate + 2 ADP + 2 Orthophosphate (R05815, EC 6.3.5.11). Catalysed by cobyrinic acid a,c-diamide synthase: IHQ72_17445.

## Cobalamin biosynthesis, cobyrinate a,c-diamide => cobalamin (module M00122, partly present)
1) Cob(II)yrinate a,c diamide => Adenosyl cobyrinate a,c diamide. 2 ATP + 2 Cob(II)yrinate a,c diamide + [Reduced NADPH---hemoprotein reductase] <=> 2 Triphosphate + 2 Adenosyl cobyrinate a,c diamide + [Oxidized NADPH---hemoprotein reductase] (R12184, EC 2.5.1.17). Catalysed by cob(I)alamin adenosyltransferase: IHQ72_07600; cob(I)alamin adenosyltransferase: cobO (IHQ72_17705).
2) Adenosyl cobyrinate a,c diamide => Adenosyl cobyrinate hexaamide. Adenosyl cobyrinate a,c diamide + 4 L-Glutamine + 4 ATP + 4 H2O <=> Adenosyl cobyrinate hexaamide + 4 L-Glutamate + 4 Orthophosphate + 4 ADP (R05225, EC 6.3.5.10). Catalysed by adenosylcobyric acid synthase: IHQ72_18075.
3) Adenosyl cobyrinate hexaamide => Adenosyl cobinamide. ATP + Adenosyl cobyrinate hexaamide + (R)-1-Aminopropan-2-ol <=> ADP + Orthophosphate + Adenosyl cobinamide (R07302, EC 6.3.1.10). Catalysed by cobalamin biosynthesis protein CobC: IHQ72_17715; adenosylcobinamide-phosphate synthase: cobD (IHQ72_17710).
4) Adenosyl cobinamide => Adenosyl cobinamide phosphate. Adenosyl cobinamide + ATP <=> Adenosyl cobinamide phosphate + ADP (R05221, EC 2.7.1.156). Catalysed by adenosylcobinamide kinase / adenosylcobinamide-phosphate guanylyltransferase: cobU (IHQ72_17700). Alternatively: Adenosyl cobinamide + GTP <=> Adenosyl cobinamide phosphate + GDP (R06558, EC 2.7.1.156). Catalysed by adenosylcobinamide kinase / adenosylcobinamide-phosphate guanylyltransferase: cobU.
* Alternative to steps 3-4: Adenosyl cobyrinate hexaamide => Adenosyl cobinamide phosphate. Adenosyl cobyrinate hexaamide + D-1-Aminopropan-2-ol O-phosphate + ATP <=> Adenosyl cobinamide phosphate + ADP + Orthophosphate (R06529, EC 6.3.1.10). Catalysed by cobalamin biosynthesis protein CobC: IHQ72_17715; adenosylcobinamide-phosphate synthase: cobD.
5) Adenosyl cobinamide phosphate => Adenosine-GDP-cobinamide. Adenosyl cobinamide phosphate + GTP <=> Adenosine-GDP-cobinamide + Diphosphate (R05222, EC 2.7.7.62). Catalysed by adenosylcobinamide kinase / adenosylcobinamide-phosphate guanylyltransferase: cobU.
6) New starting compound: Dimethylbenzimidazole => N1-(5-Phospho-alpha-D-ribosyl)-5,6-dimethylbenzimidazole. Nicotinate D-ribonucleotide + Dimethylbenzimidazole <=> Nicotinate + N1-(5-Phospho-alpha-D-ribosyl)-5,6-dimethylbenzimidazole + H+ (R04148, EC 2.4.2.21). Catalysed by nicotinate-nucleotide--dimethylbenzimidazole phosphoribosyltransferase: cobT (IHQ72_17435), IHQ72_21315.
7) N1-(5-Phospho-alpha-D-ribosyl)-5,6-dimethylbenzimidazole => alpha-Ribazole. Reaction R04594. No gene is listed for this step.
8) Adenosine-GDP-cobinamide + alpha-Ribazole => Cobamide coenzyme. Cobamide coenzyme + GMP <=> Adenosine-GDP-cobinamide + alpha-Ribazole (R05223, EC 2.7.8.26). Catalysed by adenosylcobinamide-GDP ribazoletransferase: IHQ72_17440.

## Riboflavin biosynthesis, plants and bacteria, GTP => riboflavin/FMN/FAD (module M00125, partly present)
1) GTP => 2,5-Diamino-6-(5-phospho-D-ribosylamino)pyrimidin-4(3H)-one. GTP + 4 H2O <=> Formate + 2,5-Diamino-6-(5-phospho-D-ribosylamino)pyrimidin-4(3H)-one + 2 Orthophosphate (R00425, EC 3.5.4.25). Catalysed by 3,4-dihydroxy 2-butanone 4-phosphate synthase / GTP cyclohydrolase II: ribB (IHQ72_29355).
2) 2,5-Diamino-6-(5-phospho-D-ribosylamino)pyrimidin-4(3H)-one => 5-Amino-6-(5'-phosphoribosylamino)uracil. 2,5-Diamino-6-(5-phospho-D-ribosylamino)pyrimidin-4(3H)-one + H2O <=> 5-Amino-6-(5'-phosphoribosylamino)uracil + Ammonia (R03459, EC 3.5.4.26). Catalysed by diaminohydroxyphosphoribosylaminopyrimidine deaminase / 5-amino-6-(5-phosphoribosylamino)uracil reductase: ribD (IHQ72_24335).
3) 5-Amino-6-(5'-phosphoribosylamino)uracil => 5-Amino-6-(5'-phospho-D-ribitylamino)uracil. 5-Amino-6-(5'-phospho-D-ribitylamino)uracil + NADP+ <=> 5-Amino-6-(5'-phosphoribosylamino)uracil + NADPH + H+ (R03458, EC 1.1.1.193). Catalysed by diaminohydroxyphosphoribosylaminopyrimidine deaminase / 5-amino-6-(5-phosphoribosylamino)uracil reductase: ribD.
